# Metabolic pathways - Streptomyces luteireticuli (part 2 of 9)
KEGG pathway slua01100
Organism: Streptomyces luteireticuli (Prokaryotes > Bacteria > Actinomycetota > Streptomyces)
Derived from the reference map by orthology, which does not show that the pathway is active here.

## Cobalamin biosynthesis, cobyrinate a,c-diamide => cobalamin (module M00122, complete in this genome)
(5) Adenosyl cobinamide phosphate <=> Adenosine-GDP-cobinamide. Adenosyl cobinamide phosphate + GTP <=> Adenosine-GDP-cobinamide + Diphosphate (R05222, EC 2.7.7.62). Catalysed by adenosylcobinamide kinase / adenosylcobinamide-phosphate guanylyltransferase: AB8735_11400.
(6) New starting compound: Dimethylbenzimidazole <=> N1-(5-Phospho-alpha-D-ribosyl)-5,6-dimethylbenzimidazole. Nicotinate D-ribonucleotide + Dimethylbenzimidazole <=> Nicotinate + N1-(5-Phospho-alpha-D-ribosyl)-5,6-dimethylbenzimidazole + H+ (R04148, EC 2.4.2.21). Catalysed by nicotinate-nucleotide--dimethylbenzimidazole phosphoribosyltransferase: cobT (AB8735_08475), AB8735_11405.
(7) N1-(5-Phospho-alpha-D-ribosyl)-5,6-dimethylbenzimidazole <=> alpha-Ribazole. N1-(5-Phospho-alpha-D-ribosyl)-5,6-dimethylbenzimidazole + H2O <=> alpha-Ribazole + Orthophosphate (R04594, EC 3.1.3.73). Catalysed by ribonuclease H / adenosylcobalamin/alpha-ribazole phosphatase: AB8735_12550.
(8) Adenosine-GDP-cobinamide + alpha-Ribazole <=> Cobamide coenzyme. Cobamide coenzyme + GMP <=> Adenosine-GDP-cobinamide + alpha-Ribazole (R05223, EC 2.7.8.26). Catalysed by adenosylcobinamide-GDP ribazoletransferase: AB8735_11425.

## Gluconeogenesis, oxaloacetate => fructose-6P (module M00003, complete in this genome)
(1) Oxaloacetate <=> Phosphoenolpyruvate. GTP + Oxaloacetate <=> GDP + Phosphoenolpyruvate + CO2 (R00431, EC 4.1.1.32). Catalysed by phosphoenolpyruvate carboxykinase (GTP): AB8735_23505. Alternatively: ITP + Oxaloacetate <=> IDP + Phosphoenolpyruvate + CO2 (R00726, EC 4.1.1.32). Catalysed by phosphoenolpyruvate carboxykinase (GTP): AB8735_23505.
(2) Phosphoenolpyruvate <=> 2-Phospho-D-glycerate. Reaction R00658 (eno), as in step 9 of module M00001.
(3) 2-Phospho-D-glycerate <=> 3-Phospho-D-glycerate. Reaction R01518 (AB8735_21645), as in step 8 of module M00001.
(4) 3-Phospho-D-glycerate <=> 3-Phospho-D-glyceroyl phosphate. Reaction R01512 (pgk), as in step 7 of module M00001.
(5) 3-Phospho-D-glyceroyl phosphate <=> D-Glyceraldehyde 3-phosphate. Reaction R01061 (gap, AB8735_33810), as in step 6 of module M00001.
(6) D-Glyceraldehyde 3-phosphate <=> Glycerone phosphate. Reaction R01015 (tpiA), as in step 5 of module M00001.
(7) Glycerone phosphate + D-Glyceraldehyde 3-phosphate <=> D-Fructose 1,6-bisphosphate. Reaction R01068 (fbaA, AB8735_21910), as in step 4 of module M00001.
(8) D-Fructose 1,6-bisphosphate <=> D-Fructose 6-phosphate. D-Fructose 1,6-bisphosphate + H2O <=> D-Fructose 6-phosphate + Orthophosphate (R00762, EC 3.1.3.11). Catalysed by fructose-1,6-bisphosphatase II: glpX (AB8735_23910).

## C5 isoprenoid biosynthesis, non-mevalonate pathway (module M00096, complete in this genome)
(1) D-Glyceraldehyde 3-phosphate + Pyruvate <=> 1-Deoxy-D-xylulose 5-phosphate. Pyruvate + D-Glyceraldehyde 3-phosphate <=> 1-Deoxy-D-xylulose 5-phosphate + CO2 (R05636, EC 2.2.1.7). Catalysed by 1-deoxy-D-xylulose-5-phosphate synthase: dxs (AB8735_28530), dxs (AB8735_30445), AB8735_37475, AB8735_37670, AB8735_37950, AB8735_38145, dxs (AB8735_38455).
(2) 1-Deoxy-D-xylulose 5-phosphate <=> 2-C-Methyl-D-erythritol 4-phosphate. 2-C-Methyl-D-erythritol 4-phosphate + NADP+ <=> 1-Deoxy-D-xylulose 5-phosphate + NADPH + H+ (R05688, EC 1.1.1.267). Catalysed by 1-deoxy-D-xylulose-5-phosphate reductoisomerase: dxr (AB8735_27205), dxr (AB8735_38460).
(3) 2-C-Methyl-D-erythritol 4-phosphate <=> 4-(Cytidine 5'-diphospho)-2-C-methyl-D-erythritol. 2-C-Methyl-D-erythritol 4-phosphate + CTP <=> 4-(Cytidine 5'-diphospho)-2-C-methyl-D-erythritol + Diphosphate (R05633, EC 2.7.7.60). Catalysed by 2-C-methyl-D-erythritol 4-phosphate cytidylyltransferase: ispD (AB8735_21720).
(4) 4-(Cytidine 5'-diphospho)-2-C-methyl-D-erythritol <=> 2-Phospho-4-(cytidine 5'-diphospho)-2-C-methyl-D-erythritol. 4-(Cytidine 5'-diphospho)-2-C-methyl-D-erythritol + ATP <=> 2-Phospho-4-(cytidine 5'-diphospho)-2-C-methyl-D-erythritol + ADP (R05634, EC 2.7.1.148). Catalysed by 4-diphosphocytidyl-2-C-methyl-D-erythritol kinase: AB8735_16570.
(5) 2-Phospho-4-(cytidine 5'-diphospho)-2-C-methyl-D-erythritol <=> 2-C-Methyl-D-erythritol 2,4-cyclodiphosphate. 2-Phospho-4-(cytidine 5'-diphospho)-2-C-methyl-D-erythritol <=> 2-C-Methyl-D-erythritol 2,4-cyclodiphosphate + CMP (R05637, EC 4.6.1.12). Catalysed by 2-C-methyl-D-erythritol 2,4-cyclodiphosphate synthase: ispF (AB8735_21725).
(6) 2-C-Methyl-D-erythritol 2,4-cyclodiphosphate <=> 1-Hydroxy-2-methyl-2-butenyl 4-diphosphate. 2-C-Methyl-D-erythritol 2,4-cyclodiphosphate + 2 Reduced ferredoxin <=> 1-Hydroxy-2-methyl-2-butenyl 4-diphosphate + H2O + 2 Oxidized ferredoxin (R08689, EC 1.17.7.1). Catalysed by (E)-4-hydroxy-3-methylbut-2-enyl-diphosphate synthase: ispG (AB8735_27215), ispG (AB8735_30440), ispG (AB8735_38465). Alternatively: 1-Hydroxy-2-methyl-2-butenyl 4-diphosphate + H2O + Oxidized flavodoxin <=> 2-C-Methyl-D-erythritol 2,4-cyclodiphosphate + Reduced flavodoxin (R10859, EC 1.17.7.3). Catalysed by (E)-4-hydroxy-3-methylbut-2-enyl-diphosphate synthase: ispG.
(7) 1-Hydroxy-2-methyl-2-butenyl 4-diphosphate <=> Isopentenyl diphosphate. 1-Hydroxy-2-methyl-2-butenyl 4-diphosphate + 2 Reduced ferredoxin + 2 H+ <=> Isopentenyl diphosphate + 2 Oxidized ferredoxin + H2O (R05884, EC 1.17.7.4). Catalysed by 4-hydroxy-3-methylbut-2-en-1-yl diphosphate reductase: AB8735_23940, ispH (AB8735_37470), ispH (AB8735_37945), ispH (AB8735_38450).
(8) Isopentenyl diphosphate <=> Dimethylallyl diphosphate (R01123, EC 5.3.3.2). Catalysed by isopentenyl-diphosphate Delta-isomerase: fni (AB8735_28225), idi (AB8735_30355).

## Heme biosynthesis, bacteria, glutamyl-tRNA => coproporphyrin III => heme (module M00926, complete in this genome)
(1) L-Glutamyl-tRNA(Glu) <=> (S)-4-Amino-5-oxopentanoate. L-Glutamyl-tRNA(Glu) + NADPH + H+ <=> (S)-4-Amino-5-oxopentanoate + tRNA(Glu) + NADP+ (R04109, EC 1.2.1.70). Catalysed by glutamyl-tRNA reductase: AB8735_18270.
(2) (S)-4-Amino-5-oxopentanoate <=> 5-Aminolevulinate. 5-Aminolevulinate <=> (S)-4-Amino-5-oxopentanoate (R02272, EC 5.4.3.8). Catalysed by glutamate-1-semialdehyde 2,1-aminomutase: AB8735_01575, hemL (AB8735_18200).
(3) 5-Aminolevulinate <=> Porphobilinogen. 2 5-Aminolevulinate <=> Porphobilinogen + 2 H2O (R00036, EC 4.2.1.24). Catalysed by porphobilinogen synthase: hemB (AB8735_18255).
(4) Porphobilinogen <=> Hydroxymethylbilane. 4 Porphobilinogen + H2O <=> Hydroxymethylbilane + 4 Ammonia (R00084, EC 2.5.1.61). Catalysed by hydroxymethylbilane synthase: hemC (AB8735_18265), hemC (AB8735_22255).
(5) Hydroxymethylbilane <=> Uroporphyrinogen III. Hydroxymethylbilane <=> Uroporphyrinogen III + H2O (R03165, EC 4.2.1.75). Catalysed by uroporphyrinogen-III synthase: AB8735_33950; uroporphyrinogen III methyltransferase / synthase: AB8735_18260.
(6) Uroporphyrinogen III <=> Coproporphyrinogen III. Uroporphyrinogen III <=> Coproporphyrinogen III + 4 CO2 (R03197, EC 4.1.1.37). Catalysed by uroporphyrinogen decarboxylase: hemE (AB8735_28570).
(7) Coproporphyrinogen III <=> Coproporphyrin III. Coproporphyrinogen III + 3 Oxygen <=> Coproporphyrin III + 3 Hydrogen peroxide (R04178, EC 1.3.3.15). Catalysed by protoporphyrinogen/coproporphyrinogen III oxidase: hemG (AB8735_01075), hemG (AB8735_28595).
(8) Coproporphyrin III <=> Fe-coproporphyrin III. Fe-coproporphyrin III + 2 H+ <=> Coproporphyrin III + Fe2+ (R11329, EC 4.99.1.9). Catalysed by protoporphyrin/coproporphyrin ferrochelatase: AB8735_27910.
(9) Fe-coproporphyrin III <=> Heme. Fe-coproporphyrin III + 2 Hydrogen peroxide <=> Heme + 2 CO2 + 4 H2O (R11522, EC 1.3.98.5). Catalysed by hydrogen peroxide-dependent heme synthase: hemQ (AB8735_28600).

## Deoxyribonucleotide biosynthesis, ADP/GDP/CDP/UDP => dATP/dGTP/dCTP/dUTP (module M00053, complete in this genome)
(1) ADP <=> dADP. dADP + Thioredoxin disulfide + H2O <=> Thioredoxin + ADP (R02017, EC 1.17.4.1). Catalysed by ribonucleoside-diphosphate reductase alpha chain: AB8735_24735, AB8735_27680; ribonucleoside-diphosphate reductase beta chain: AB8735_24730.
(2) dADP <=> dATP. ATP + dADP <=> ADP + dATP (R01137, EC 2.7.4.6). Catalysed by nucleoside-diphosphate kinase: ndk (AB8735_14230).
(3) New starting compound: GDP <=> dGDP. dGDP + Thioredoxin disulfide + H2O <=> GDP + Thioredoxin (R02019, EC 1.17.4.1). Catalysed by ribonucleoside-diphosphate reductase alpha chain: AB8735_24735, AB8735_27680; ribonucleoside-diphosphate reductase beta chain: AB8735_24730.
(4) dGDP <=> dGTP. ATP + dGDP <=> ADP + dGTP (R01857, EC 2.7.4.6). Catalysed by nucleoside-diphosphate kinase: ndk.
(5) New starting compound: CDP <=> dCDP. dCDP + Thioredoxin disulfide + H2O <=> Thioredoxin + CDP (R02024, EC 1.17.4.1). Catalysed by ribonucleoside-diphosphate reductase alpha chain: AB8735_24735, AB8735_27680; ribonucleoside-diphosphate reductase beta chain: AB8735_24730.
(6) dCDP <=> dCTP. ATP + dCDP <=> ADP + dCTP (R02326, EC 2.7.4.6). Catalysed by nucleoside-diphosphate kinase: ndk.
(7) New starting compound: UDP <=> dUDP. dUDP + Thioredoxin disulfide + H2O <=> Thioredoxin + UDP (R02018, EC 1.17.4.1). Catalysed by ribonucleoside-diphosphate reductase alpha chain: AB8735_24735, AB8735_27680; ribonucleoside-diphosphate reductase beta chain: AB8735_24730.
(8) dUDP <=> dUTP. ATP + dUDP <=> ADP + dUTP (R02331, EC 2.7.4.6). Catalysed by nucleoside-diphosphate kinase: ndk.

## Siroheme biosynthesis, glutamyl-tRNA => siroheme (module M00846, complete in this genome)
(1) L-Glutamyl-tRNA(Glu) <=> (S)-4-Amino-5-oxopentanoate. Reaction R04109 (AB8735_18270), as in step 1 of module M00926.
(2) (S)-4-Amino-5-oxopentanoate <=> 5-Aminolevulinate. Reaction R02272 (AB8735_01575, hemL), as in step 2 of module M00926.
(3) 5-Aminolevulinate <=> Porphobilinogen. Reaction R00036 (hemB), as in step 3 of module M00926.
(4) Porphobilinogen <=> Hydroxymethylbilane. Reaction R00084 (hemC), as in step 4 of module M00926.
(5) Hydroxymethylbilane <=> Uroporphyrinogen III. Reaction R03165 (AB8735_33950, AB8735_18260), as in step 5 of module M00926.
(6) Uroporphyrinogen III <=> Precorrin 2. 2 S-Adenosyl-L-methionine + Uroporphyrinogen III <=> 2 S-Adenosyl-L-homocysteine + Precorrin 2 (R03194, EC 2.1.1.107). Catalysed by uroporphyrin-III C-methyltransferase / precorrin-2 dehydrogenase / sirohydrochlorin ferrochelatase: cobA (AB8735_08470); uroporphyrinogen III methyltransferase / synthase: AB8735_18260.
(7) Precorrin 2 <=> Sirohydrochlorin. Precorrin 2 + NAD+ <=> Sirohydrochlorin + NADH + H+ (R03947, EC 1.3.1.76). Catalysed by uroporphyrin-III C-methyltransferase / precorrin-2 dehydrogenase / sirohydrochlorin ferrochelatase: cobA.
(8) Sirohydrochlorin <=> Siroheme. Siroheme + 2 H+ <=> Fe2+ + Sirohydrochlorin (R02864, EC 4.99.1.4). Catalysed by uroporphyrin-III C-methyltransferase / precorrin-2 dehydrogenase / sirohydrochlorin ferrochelatase: cobA.

## C5 isoprenoid biosynthesis, mevalonate pathway (module M00095, complete in this genome)
(1) Acetyl-CoA <=> Acetoacetyl-CoA. Reaction R00238 (AB8735_16245, AB8735_25720, AB8735_30245, AB8735_28550), as in step 28 of module M00087.
(2) Acetoacetyl-CoA + Acetyl-CoA <=> (S)-3-Hydroxy-3-methylglutaryl-CoA. (S)-3-Hydroxy-3-methylglutaryl-CoA + CoA <=> Acetyl-CoA + H2O + Acetoacetyl-CoA (R01978, EC 2.3.3.10). Catalysed by hydroxymethylglutaryl-CoA synthase: AB8735_28235.
(3) (S)-3-Hydroxy-3-methylglutaryl-CoA <=> (R)-Mevalonate. (R)-Mevalonate + CoA + 2 NADP+ <=> (S)-3-Hydroxy-3-methylglutaryl-CoA + 2 NADPH + 2 H+ (R02082, EC 1.1.1.34). Catalysed by hydroxymethylglutaryl-CoA reductase (NADPH): AB8735_28230.
(4) (R)-Mevalonate <=> (R)-5-Phosphomevalonate. ATP + (R)-Mevalonate <=> ADP + (R)-5-Phosphomevalonate (R02245, EC 2.7.1.36). Catalysed by mevalonate kinase: mvk (AB8735_28210).
(5) (R)-5-Phosphomevalonate <=> (R)-5-Diphosphomevalonate. ATP + (R)-5-Phosphomevalonate <=> ADP + (R)-5-Diphosphomevalonate (R03245, EC 2.7.4.2). Catalysed by phosphomevalonate kinase: AB8735_28220.
(6) (R)-5-Diphosphomevalonate <=> Isopentenyl diphosphate. ATP + (R)-5-Diphosphomevalonate <=> ADP + Orthophosphate + Isopentenyl diphosphate + CO2 (R01121, EC 4.1.1.33). Catalysed by diphosphomevalonate decarboxylase: mvaD (AB8735_28215).
(7) Isopentenyl diphosphate <=> Dimethylallyl diphosphate. Reaction R01123 (fni, idi), as in step 8 of module M00096.

## UDP-MurNAc biosynthesis, Fru-6P => UDP-MurNAc (module M00995, complete in this genome)
(1) D-Fructose 6-phosphate <=> D-Glucosamine 6-phosphate. L-Glutamine + D-Fructose 6-phosphate <=> L-Glutamate + D-Glucosamine 6-phosphate (R00768, EC 2.6.1.16). Catalysed by glutamine---fructose-6-phosphate transaminase (isomerizing): glmS (AB8735_15015), glmS (AB8735_17305).
(2) D-Glucosamine 6-phosphate <=> alpha-D-Glucosamine 1-phosphate. alpha-D-Glucosamine 1-phosphate <=> D-Glucosamine 6-phosphate (R02060, EC 5.4.2.10). Catalysed by phosphoglucosamine mutase: glmM (AB8735_17320).
(3) alpha-D-Glucosamine 1-phosphate <=> N-Acetyl-alpha-D-glucosamine 1-phosphate. Acetyl-CoA + alpha-D-Glucosamine 1-phosphate <=> CoA + N-Acetyl-alpha-D-glucosamine 1-phosphate (R05332, EC 2.3.1.157). Catalysed by bifunctional UDP-N-acetylglucosamine pyrophosphorylase / glucosamine-1-phosphate N-acetyltransferase: glmU (AB8735_16475); glucosamine-1-phosphate N-acetyltransferase: AB8735_21825.
(4) N-Acetyl-alpha-D-glucosamine 1-phosphate <=> UDP-N-acetyl-alpha-D-glucosamine. UTP + N-Acetyl-alpha-D-glucosamine 1-phosphate <=> Diphosphate + UDP-N-acetyl-alpha-D-glucosamine (R00416, EC 2.7.7.23). Catalysed by bifunctional UDP-N-acetylglucosamine pyrophosphorylase / glucosamine-1-phosphate N-acetyltransferase: glmU.
(5) UDP-N-acetyl-alpha-D-glucosamine <=> UDP-N-acetyl-3-(1-carboxyvinyl)-D-glucosamine. Phosphoenolpyruvate + UDP-N-acetyl-alpha-D-glucosamine <=> UDP-N-acetyl-3-(1-carboxyvinyl)-D-glucosamine + Orthophosphate (R00660, EC 2.5.1.7). Catalysed by UDP-N-acetylglucosamine 1-carboxyvinyltransferase: murA (AB8735_15690), AB8735_21830, AB8735_28420.
(6) UDP-N-acetyl-3-(1-carboxyvinyl)-D-glucosamine <=> UDP-N-acetylmuramate. UDP-N-acetylmuramate + NAD+ <=> UDP-N-acetyl-3-(1-carboxyvinyl)-D-glucosamine + NADH + H+ (R03191, EC 1.3.1.98). Catalysed by UDP-N-acetylmuramate dehydrogenase: AB8735_17745, AB8735_21840. Alternatively: UDP-N-acetylmuramate + NADP+ <=> UDP-N-acetyl-3-(1-carboxyvinyl)-D-glucosamine + NADPH + H+ (R03192, EC 1.3.1.98). Catalysed by UDP-N-acetylmuramate dehydrogenase: AB8735_17745, AB8735_21840.

## Methylcitrate cycle (module M00982, complete in this genome)
(1) Oxaloacetate + Propanoyl-CoA <=> 2-Methylcitrate. 2-Methylcitrate + CoA <=> Propanoyl-CoA + Oxaloacetate + H2O (R00931, EC 2.3.3.5). Catalysed by 2-methylcitrate synthase: AB8735_04760.
(2) 2-Methylcitrate <=> 2-Methyl-trans-aconitate. Reaction R11263. No gene is listed for this step.
(3) 2-Methyl-trans-aconitate <=> (Z)-But-2-ene-1,2,3-tricarboxylate. Reaction R11264. No gene is listed for this step.
* Alternative to steps 2-3: 2-Methylcitrate <=> (Z)-But-2-ene-1,2,3-tricarboxylate. 2-Methylcitrate <=> (Z)-But-2-ene-1,2,3-tricarboxylate + H2O (R04424, EC 4.2.1.79). Catalysed by 2-methylcitrate dehydratase: AB8735_04750.
(4) (Z)-But-2-ene-1,2,3-tricarboxylate <=> (2S,3R)-3-Hydroxybutane-1,2,3-tricarboxylate. (2S,3R)-3-Hydroxybutane-1,2,3-tricarboxylate <=> (Z)-But-2-ene-1,2,3-tricarboxylate + H2O (R04425, EC 4.2.1.99). Catalysed by aconitate hydratase A / 2-methylisocitrate dehydratase: acnA.
(5) (2S,3R)-3-Hydroxybutane-1,2,3-tricarboxylate <=> Succinate. (2S,3R)-3-Hydroxybutane-1,2,3-tricarboxylate <=> Pyruvate + Succinate (R00409, EC 4.1.3.30). Catalysed by isocitrate/methylisocitrate lyase: aceA (AB8735_30890); methylisocitrate lyase: prpB (AB8735_04755).
(6) Succinate <=> Fumarate. Reaction R02164 (AB8735_14820, sdhA, AB8735_24015, AB8735_14825, AB8735_22885, AB8735_24010, AB8735_14815, sdhC, AB8735_22895), as in step 8 of module M00009.
(7) Fumarate <=> (S)-Malate. Reaction R01082 (AB8735_23895, AB8735_23885), as in step 9 of module M00009.
(8) (S)-Malate <=> Oxaloacetate. Reaction R00342 (AB8735_22685), as in step 10 of module M00009.

## Glyoxylate cycle (module M00012, complete in this genome)
(1) Acetyl-CoA + Oxaloacetate <=> Citrate. Reaction R00351 (AB8735_14915, AB8735_22415, AB8735_04760), as in step 1 of module M00009.
(2) Citrate <=> cis-Aconitate. Reaction R01325 (acnA), as in step 2 of module M00009.
(3) cis-Aconitate <=> Isocitrate. Reaction R01900 (acnA), as in step 2 of module M00009.
(4) Isocitrate <=> Glyoxylate. Isocitrate <=> Succinate + Glyoxylate (R00479, EC 4.1.3.1). Catalysed by isocitrate/methylisocitrate lyase: aceA.
(5) Acetyl-CoA + Glyoxylate <=> (S)-Malate. (S)-Malate + CoA <=> Acetyl-CoA + H2O + Glyoxylate (R00472, EC 2.3.3.9). Catalysed by malate synthase: aceB (AB8735_29440), AB8735_30895.
(6) (S)-Malate <=> Oxaloacetate. Reaction R00342 (AB8735_22685), as in step 10 of module M00009.

## NAD biosynthesis, aspartate => quinolinate => NAD (module M00115, complete in this genome)
(1) L-Aspartate <=> Iminoaspartate. L-Aspartate + Oxygen <=> Iminoaspartate + Hydrogen peroxide (R00481, EC 1.4.3.16). Catalysed by L-aspartate oxidase: AB8735_21110.
(2) Iminoaspartate <=> Quinolinate. Quinolinate + 2 H2O + Orthophosphate <=> Iminoaspartate + Glycerone phosphate (R04292, EC 2.5.1.72). Catalysed by quinolinate synthase: nadA (AB8735_11360).
(3) Quinolinate <=> Nicotinate D-ribonucleotide. Nicotinate D-ribonucleotide + Diphosphate + CO2 <=> Quinolinate + 5-Phospho-alpha-D-ribose 1-diphosphate (R03348, EC 2.4.2.19). Catalysed by nicotinate-nucleotide pyrophosphorylase (carboxylating): nadC (AB8735_21115).
(4) Nicotinate D-ribonucleotide <=> Deamino-NAD+. ATP + Nicotinate D-ribonucleotide <=> Diphosphate + Deamino-NAD+ (R03005, EC 2.7.7.18). Catalysed by nicotinate-nucleotide adenylyltransferase: nadD (AB8735_14120).
(5) Deamino-NAD+ <=> NAD+. ATP + Deamino-NAD+ + Ammonia <=> AMP + Diphosphate + NAD+ (R00189, EC 6.3.1.5). Catalysed by NAD+ synthase: nadE (AB8735_04940). Alternatively: ATP + Deamino-NAD+ + L-Glutamine + H2O <=> AMP + Diphosphate + NAD+ + L-Glutamate (R00257, EC 6.3.5.1). Catalysed by NAD+ synthase (glutamine-hydrolysing): AB8735_11880.

## Threonine biosynthesis, aspartate => homoserine => threonine (module M00018, complete in this genome)
(1) L-Aspartate <=> 4-Phospho-L-aspartate. Reaction R00480 (AB8735_02900, AB8735_20300), as in step 1 of module M00016.
(2) 4-Phospho-L-aspartate <=> L-Aspartate 4-semialdehyde. Reaction R02291 (AB8735_14480), as in step 2 of module M00016.
(3) L-Aspartate 4-semialdehyde <=> L-Homoserine. L-Homoserine + NAD+ <=> L-Aspartate 4-semialdehyde + NADH + H+ (R01773, EC 1.1.1.3). Catalysed by homoserine dehydrogenase: AB8735_25510. Alternatively: L-Homoserine + NADP+ <=> L-Aspartate 4-semialdehyde + NADPH + H+ (R01775, EC 1.1.1.3). Catalysed by homoserine dehydrogenase: AB8735_25510.
(4) L-Homoserine <=> O-Phospho-L-homoserine. ATP + L-Homoserine <=> ADP + O-Phospho-L-homoserine (R01771, EC 2.7.1.39). Catalysed by homoserine kinase: thrB (AB8735_25520); homoserine kinase type II: AB8735_01555.
(5) O-Phospho-L-homoserine <=> L-Threonine. O-Phospho-L-homoserine + H2O <=> L-Threonine + Orthophosphate (R01466, EC 4.2.3.1). Catalysed by threonine synthase: thrC (AB8735_21965), thrC (AB8735_25515), AB8735_29100.

## Pyrimidine deoxyribonucleotide biosynthesis, UDP => dTTP (module M00938, complete in this genome)
(1) UDP <=> dUDP. Reaction R02018 (AB8735_24735, AB8735_27680, AB8735_24730), as in step 7 of module M00053.
(2) dUDP <=> dUTP. Reaction R02331 (ndk), as in step 8 of module M00053.
(3) dUTP <=> dUMP. dUTP + H2O <=> dUMP + Diphosphate (R02100, EC 3.6.1.23). Catalysed by dUTP diphosphatase: dut (AB8735_27955).
(4) dUMP <=> dTMP. 5,10-Methylenetetrahydrofolate + dUMP + NADPH + H+ <=> Tetrahydrofolate + dTMP + NADP+ (R06613, EC 2.1.1.148). Catalysed by thymidylate synthase (FAD): thyX (AB8735_27415), thyX (AB8735_30810).
(5) dTMP <=> dTDP. ATP + dTMP <=> ADP + dTDP (R02094, EC 2.7.4.9). Catalysed by dTMP kinase: AB8735_05005, tmk (AB8735_20720), AB8735_39250, AB8735_39265.
(6) dTDP <=> dTTP. ATP + dTDP <=> ADP + dTTP (R02093, EC 2.7.4.6). Catalysed by nucleoside-diphosphate kinase: ndk.

## Menaquinone biosynthesis, futalosine pathway (module M00930, complete in this genome)
(1) Chorismate <=> 3-[(1-Carboxyvinyl)oxy]benzoate. Chorismate <=> 3-[(1-Carboxyvinyl)oxy]benzoate + H2O (R10666, EC 4.2.1.151). Catalysed by chorismate dehydratase: AB8735_18095.
(2) 3-[(1-Carboxyvinyl)oxy]benzoate <=> 6-Amino-6-deoxyfutalosine. S-Adenosyl-L-methionine + 3-[(1-Carboxyvinyl)oxy]benzoate + H2O <=> 6-Amino-6-deoxyfutalosine + L-Methionine + HCO3- (R10667, EC 2.5.1.120). Catalysed by aminodeoxyfutalosine synthase: mqnE (AB8735_18125).
(3) 6-Amino-6-deoxyfutalosine <=> Futalosine. 6-Amino-6-deoxyfutalosine + H2O <=> Futalosine + Ammonia (R10695, EC 3.5.4.40). Catalysed by aminodeoxyfutalosine deaminase: AB8735_27120.
(4) Futalosine <=> Dehypoxanthine futalosine. Futalosine + H2O <=> Dehypoxanthine futalosine + Hypoxanthine (R08587, EC 3.2.2.26). Catalysed by futalosine hydrolase: AB8735_22190.
(5) Dehypoxanthine futalosine <=> Cyclic dehypoxanthine futalosine. Dehypoxanthine futalosine + S-Adenosyl-L-methionine <=> Cyclic dehypoxanthine futalosine + 5'-Deoxyadenosine + L-Methionine (R08588, EC 1.21.98.1). Catalysed by cyclic dehypoxanthinyl futalosine synthase: mqnC (AB8735_18080).
(6) Cyclic dehypoxanthine futalosine <=> 1,4-Dihydroxy-6-naphthoate. Cyclic dehypoxanthine futalosine <=> 1,4-Dihydroxy-6-naphthoate + Glycerone (R08589, EC 4.1.99.29). Catalysed by 5,8-dihydroxy-2-naphthoate synthase: AB8735_22185.

## Cyclooctatin biosynthesis, dimethylallyl-PP + isopentenyl-PP => cyclooctatin (module M00921, complete in this genome)
(1) Isopentenyl diphosphate <=> Geranylgeranyl diphosphate. Dimethylallyl diphosphate + Isopentenyl diphosphate <=> Diphosphate + Geranyl diphosphate (R01658, EC 2.5.1.1). Catalysed by geranylgeranyl diphosphate synthase, type I: AB8735_02570, AB8735_02730, AB8735_04390, AB8735_30420, AB8735_33400, AB8735_37315, AB8735_37645, AB8735_38120, AB8735_38470. Then: Geranyl diphosphate + Isopentenyl diphosphate <=> Diphosphate + trans,trans-Farnesyl diphosphate (R02003, EC 2.5.1.10). Catalysed by geranylgeranyl diphosphate synthase, type I: AB8735_02570, AB8735_02730, AB8735_04390, AB8735_30420, AB8735_33400, AB8735_37315, AB8735_37645, AB8735_38120, AB8735_38470. Then: trans,trans-Farnesyl diphosphate + Isopentenyl diphosphate <=> Diphosphate + Geranylgeranyl diphosphate (R02061, EC 2.5.1.29). Catalysed by geranylgeranyl diphosphate synthase, type I: AB8735_02570, AB8735_02730, AB8735_04390, AB8735_30420, AB8735_33400, AB8735_37315, AB8735_37645, AB8735_38120, AB8735_38470.
(2) Geranylgeranyl diphosphate <=> Cyclooctat-9-en-7-ol. Geranylgeranyl diphosphate + H2O <=> Cyclooctat-9-en-7-ol + Diphosphate (R10763, EC 4.2.3.146). Catalysed by cyclooctat-9-en-7-ol synthase: AB8735_04385.
(3) Cyclooctat-9-en-7-ol <=> Cyclooctat-9-ene-5,7-diol. Cyclooctat-9-en-7-ol + Reduced acceptor + Oxygen <=> Cyclooctat-9-ene-5,7-diol + Acceptor + H2O (R12177, EC 1.14.99.61). Catalysed by cyclooctat-9-en-7-ol 5-monooxygenase: AB8735_04380.
(4) Cyclooctat-9-ene-5,7-diol <=> Cyclooctatin. Cyclooctat-9-ene-5,7-diol + Reduced acceptor + Oxygen <=> Cyclooctatin + Acceptor + H2O (R12178, EC 1.14.99.62). Catalysed by cyclooctatin synthase: AB8735_04375.

## Ornithine-ammonia cycle (module M00978, complete in this genome)
(1) Ammonia <=> L-Glutamine. ATP + L-Glutamate + Ammonia <=> ADP + Orthophosphate + L-Glutamine (R00253, EC 6.3.1.2). Catalysed by glutamine synthetase: AB8735_08890, glnA (AB8735_11505), glnA (AB8735_11820), AB8735_32785, AB8735_34535.
(2) L-Glutamine <=> Carbamoyl phosphate. 2 ATP + L-Glutamine + HCO3- + H2O <=> 2 ADP + Orthophosphate + L-Glutamate + Carbamoyl phosphate (R00575, EC 6.3.5.5). Catalysed by carbamoyl-phosphate synthase large subunit: carB (AB8735_08100); carbamoyl-phosphate synthase small subunit: carA (AB8735_08105).
(3) Carbamoyl phosphate <=> L-Citrulline. Carbamoyl phosphate + L-Ornithine <=> Orthophosphate + L-Citrulline (R01398, EC 2.1.3.3). Catalysed by ornithine carbamoyltransferase: argF (AB8735_01105), argF (AB8735_28355).
(4) L-Citrulline <=> N-(L-Arginino)succinate. ATP + L-Citrulline + L-Aspartate <=> AMP + Diphosphate + N-(L-Arginino)succinate (R01954, EC 6.3.4.5). Catalysed by argininosuccinate synthase: AB8735_08555.
(5) N-(L-Arginino)succinate <=> L-Arginine. N-(L-Arginino)succinate <=> Fumarate + L-Arginine (R01086, EC 4.3.2.1). Catalysed by argininosuccinate lyase: argH (AB8735_08550).
(6) L-Arginine <=> CO2 + Ammonia. L-Arginine + 2 H2O <=> L-Ornithine + CO2 + 2 Ammonia (R13308, EC 3.5.3.27). Catalysed by arginine dihydrolase: ddaH (AB8735_12095).

## Ornithine biosynthesis, glutamate => ornithine (module M00028, complete in this genome)
(1) L-Glutamate <=> N-Acetyl-L-glutamate. Acetyl-CoA + L-Glutamate <=> CoA + N-Acetyl-L-glutamate (R00259, EC 2.3.1.1). Catalysed by amino-acid N-acetyltransferase: AB8735_21140; glutamate N-acetyltransferase / amino-acid N-acetyltransferase: argJ (AB8735_08650), argJ (AB8735_34750); N-acetylglutamate synthase: AB8735_24205.
(2) N-Acetyl-L-glutamate <=> N-Acetyl-L-glutamate 5-phosphate. ATP + N-Acetyl-L-glutamate <=> ADP + N-Acetyl-L-glutamate 5-phosphate (R02649, EC 2.7.2.8). Catalysed by acetylglutamate kinase: argB (AB8735_08645), argB (AB8735_34755).
(3) N-Acetyl-L-glutamate 5-phosphate <=> N-Acetyl-L-glutamate 5-semialdehyde. N-Acetyl-L-glutamate 5-semialdehyde + Orthophosphate + NADP+ <=> N-Acetyl-L-glutamate 5-phosphate + NADPH + H+ (R03443, EC 1.2.1.38). Catalysed by N-acetyl-gamma-glutamyl-phosphate reductase: argC (AB8735_08655), argC (AB8735_34745).
(4) N-Acetyl-L-glutamate 5-semialdehyde <=> N-Acetylornithine. N-Acetylornithine + 2-Oxoglutarate <=> N-Acetyl-L-glutamate 5-semialdehyde + L-Glutamate (R02283, EC 2.6.1.11). Catalysed by acetylornithine/N-succinyldiaminopimelate aminotransferase: AB8735_08640, AB8735_34760.
(5) N-Acetylornithine <=> L-Ornithine. N-Acetylornithine + L-Glutamate <=> L-Ornithine + N-Acetyl-L-glutamate (R02282, EC 2.3.1.35). Catalysed by glutamate N-acetyltransferase / amino-acid N-acetyltransferase: argJ.

## Guanine ribonucleotide biosynthesis, IMP => GDP,GTP (module M00050, complete in this genome)
(1) IMP <=> Xanthosine 5'-phosphate. IMP + NAD+ + H2O <=> Xanthosine 5'-phosphate + NADH + H+ (R01130, EC 1.1.1.205). Catalysed by IMP dehydrogenase: AB8735_17160, guaB (AB8735_17165).
(2) Xanthosine 5'-phosphate <=> GMP. ATP + Xanthosine 5'-phosphate + Ammonia <=> AMP + Diphosphate + GMP (R01230, EC 6.3.5.2). Catalysed by GMP synthase (glutamine-hydrolysing): guaA (AB8735_22545). Alternatively: ATP + Xanthosine 5'-phosphate + L-Glutamine + H2O <=> AMP + Diphosphate + GMP + L-Glutamate (R01231, EC 6.3.5.2). Catalysed by GMP synthase (glutamine-hydrolysing): guaA.
(3) GMP <=> GDP. ATP + GMP <=> ADP + GDP (R00332, EC 2.7.4.8). Catalysed by guanylate kinase: gmk (AB8735_08080).
(4) GDP <=> GTP. ATP + GDP <=> ADP + GTP (R00330, EC 2.7.4.6). Catalysed by nucleoside-diphosphate kinase: ndk.

## Pyrimidine ribonucleotide biosynthesis, UMP => UDP/UTP,CDP/CTP (module M00052, complete in this genome)
(1) UMP <=> UDP. ATP + UMP <=> ADP + UDP (R00158, EC 2.7.4.22). Catalysed by uridylate kinase: pyrH (AB8735_27035).
(2) UDP <=> UTP. ATP + UDP <=> ADP + UTP (R00156, EC 2.7.4.6). Catalysed by nucleoside-diphosphate kinase: ndk.
(3) UTP <=> CTP. ATP + UTP + Ammonia <=> ADP + Orthophosphate + CTP (R00571, EC 6.3.4.2). Catalysed by CTP synthase: AB8735_09675. Alternatively: ATP + UTP + L-Glutamine + H2O <=> ADP + Orthophosphate + CTP + L-Glutamate (R00573, EC 6.3.4.2). Catalysed by CTP synthase: AB8735_09675.
(4) CTP <=> CDP. ATP + CDP <=> ADP + CTP (R00570, EC 2.7.4.6). Catalysed by nucleoside-diphosphate kinase: ndk.

## Coenzyme A biosynthesis, pantothenate => CoA (module M00120, complete in this genome)
(1) Pantothenate <=> D-4'-Phosphopantothenate. ATP + Pantothenate <=> ADP + D-4'-Phosphopantothenate (R03018, EC 2.7.1.33). Catalysed by type I pantothenate kinase: coaA (AB8735_17315); type III pantothenate kinase: AB8735_21120.
(2) D-4'-Phosphopantothenate <=> (R)-4'-Phosphopantothenoyl-L-cysteine. CTP + D-4'-Phosphopantothenate + L-Cysteine <=> CMP + Diphosphate + (R)-4'-Phosphopantothenoyl-L-cysteine (R04231, EC 6.3.2.5). Catalysed by phosphopantothenoylcysteine decarboxylase / phosphopantothenate---cysteine ligase: coaBC (AB8735_08070).
(3) (R)-4'-Phosphopantothenoyl-L-cysteine <=> Pantetheine 4'-phosphate. (R)-4'-Phosphopantothenoyl-L-cysteine <=> Pantetheine 4'-phosphate + CO2 (R03269, EC 4.1.1.36). Catalysed by phosphopantothenoylcysteine decarboxylase / phosphopantothenate---cysteine ligase: coaBC.
(4) Pantetheine 4'-phosphate <=> Dephospho-CoA. ATP + Pantetheine 4'-phosphate <=> Diphosphate + Dephospho-CoA (R03035, EC 2.7.7.3). Catalysed by pantetheine-phosphate adenylyltransferase: coaD (AB8735_26820).
(5) Dephospho-CoA <=> CoA. ATP + Dephospho-CoA <=> ADP + CoA (R00130, EC 2.7.1.24). Catalysed by dephospho-CoA kinase: coaE (AB8735_10540).

## Biotin biosynthesis, pimeloyl-ACP/CoA => biotin (module M00123, complete in this genome)
(1) Pimeloyl-[acyl-carrier protein] <=> 8-Amino-7-oxononanoate. Pimeloyl-[acyl-carrier protein] + L-Alanine <=> 8-Amino-7-oxononanoate + Acyl-carrier protein + CO2 (R10124, EC 2.3.1.47). Catalysed by 8-amino-7-oxononanoate synthase: AB8735_32465.
(2) New starting compound: Pimeloyl-CoA <=> 8-Amino-7-oxononanoate. Pimeloyl-CoA + L-Alanine <=> 8-Amino-7-oxononanoate + CoA + CO2 (R03210, EC 2.3.1.47). Catalysed by 8-amino-7-oxononanoate synthase: AB8735_32465.
(3) 8-Amino-7-oxononanoate <=> 7,8-Diaminononanoate. S-Adenosyl-L-methionine + 8-Amino-7-oxononanoate <=> S-Adenosyl-4-methylthio-2-oxobutanoate + 7,8-Diaminononanoate (R03231, EC 2.6.1.62). Catalysed by adenosylmethionine---8-amino-7-oxononanoate aminotransferase: AB8735_32455.
(4) 7,8-Diaminononanoate <=> Dethiobiotin. ATP + 7,8-Diaminononanoate + CO2 <=> ADP + Orthophosphate + Dethiobiotin (R03182, EC 6.3.3.3). Catalysed by dethiobiotin synthetase: bioD (AB8735_32450).
(5) Dethiobiotin <=> Biotin. Dethiobiotin + Sulfur donor + 2 S-Adenosyl-L-methionine + 2 e- + 2 H+ <=> Biotin + 2 L-Methionine + 2 5'-Deoxyadenosine (R01078, EC 2.8.1.6). Catalysed by biotin synthase: bioB (AB8735_32460).

## Ketone body biosynthesis, acetyl-CoA => acetoacetate/3-hydroxybutyrate/acetone (module M00088, complete in this genome)
(1) Acetyl-CoA <=> Acetoacetyl-CoA. Reaction R00238 (AB8735_16245, AB8735_25720, AB8735_30245, AB8735_28550), as in step 28 of module M00087.
(2) Acetoacetyl-CoA + Acetyl-CoA <=> (S)-3-Hydroxy-3-methylglutaryl-CoA. Reaction R01978 (AB8735_28235), as in step 2 of module M00095.
(3) (S)-3-Hydroxy-3-methylglutaryl-CoA <=> Acetoacetate + Acetyl-CoA. (S)-3-Hydroxy-3-methylglutaryl-CoA <=> Acetyl-CoA + Acetoacetate (R01360, EC 4.1.3.4). Catalysed by hydroxymethylglutaryl-CoA lyase: AB8735_14995.
(4) Acetoacetate <=> (R)-3-Hydroxybutanoate. (R)-3-Hydroxybutanoate + NAD+ <=> Acetoacetate + NADH + H+ (R01361, EC 1.1.1.30). Catalysed by 3-hydroxybutyrate dehydrogenase: AB8735_34965.
(5) From the product of step 3: Acetoacetate <=> Acetone. Acetoacetate <=> Acetone + CO2 (R01366, EC 4.1.1.4). Catalysed by acetoacetate decarboxylase: AB8735_30600, AB8735_34880.

## GABA (gamma-Aminobutyrate) shunt (module M00027, complete in this genome)
(1) L-Glutamate <=> 4-Aminobutanoate. L-Glutamate <=> 4-Aminobutanoate + CO2 (R00261, EC 4.1.1.15). Catalysed by glutamate decarboxylase: AB8735_20945.
(2) 4-Aminobutanoate <=> Succinate semialdehyde. 4-Aminobutanoate + 2-Oxoglutarate <=> Succinate semialdehyde + L-Glutamate (R01648, EC 2.6.1.19). Catalysed by 4-aminobutyrate aminotransferase: AB8735_29615; 4-aminobutyrate aminotransferase / (S)-3-amino-2-methylpropionate transaminase / 5-aminovalerate transaminase: gabT (AB8735_27170).
